Phosphatidylethanolamine Biosynthesis PE(20:3(8Z,11Z,14Z)/20:3(5Z,8Z,11Z)) (PW133169)

Organism: Mus musculus
Category: Metabolic
Propagated by homology from PW016406

Summary:
Phosphatidylethanolamines (PE) are a class of phospholipids that incorporate a phosphoric acid headgroup into a diacylglycerol backbone. They are the second most abundant phospholipid in eukaryotic cell membranes, and contrary to phosphatidylcholine, it is concentrated with phosphatidylserine in the cell membrane's inner leaflet. In Homo sapiens, there exist two phosphatidylethanolamine biosynthesis pathways. In the visualization, all enzymes that are dark green in colour are membrane-localized. The first pathway synthesizes phosphatidylethanolamine from ethanolamine via the Kennedy pathway. First, the cytosol-localized enzyme choline/ethanolamine kinase catalyzes the conversion of choline into phosphocholine. Second, choline-phosphate cytidylyltransferase, localized to the endoplasmic reticulum membrane, catalyzes the conversion of phosphocholine to CDP-choline. Last, choline/ethanolaminephosphotransferase catalyzes phosphatidylcholine biosynthesis from CDP-choline. It requires either magnesium or manganese ions as cofactors. Phosphatidylethanolamine is also synthesized from phosphatidylserine at the mitochondrial inner membrane by phosphatidylserine decarboxylase. Phosphatidylserine, itself, is synthesized using a base-exchange reaction with phosphatidylcholine. This reaction is catalyzed by phosphatidylserine synthase which is located in the endoplasmic reticulum membrane.

Reactions among these elements:
1. Ethanolamine + Adenosine triphosphate => O-Phosphoethanolamine + Adenosine diphosphate + Hydrogen Ion; enzyme: Choline/ethanolamine kinase (Chka)
2. Cytidine triphosphate + O-Phosphoethanolamine => Pyrophosphate + CDP-ethanolamine; enzyme: Ethanolamine-phosphate cytidylyltransferase (Pcyt2)
3. CDP-ethanolamine + DG(20:3(8Z,11Z,14Z)/20:3(5Z,8Z,11Z)/0:0) => Cytidine monophosphate + PE(20:3(8Z,11Z,14Z)/20:3(5Z,8Z,11Z)); enzyme: Choline/ethanolaminephosphotransferase
4. PC(20:3(8Z,11Z,14Z)/20:3(5Z,8Z,11Z)) + L-Serine => Choline + PS(20:3(8Z,11Z,14Z)/20:3(5Z,8Z,11Z)); enzyme: Phosphatidylserine synthase
5. PS(20:3(8Z,11Z,14Z)/20:3(5Z,8Z,11Z)) => PE(20:3(8Z,11Z,14Z)/20:3(5Z,8Z,11Z)) + Carbon dioxide; enzyme: Phosphatidylserine decarboxylase

Proteins:
Ethanolamine-phosphate cytidylyltransferase (Pcyt2, Q922E4)

Metabolites:
Adenosine diphosphate; Adenosine triphosphate; Carbon dioxide; CDP-ethanolamine; Choline; Cytidine monophosphate; Cytidine triphosphate; DG(20:3(8Z,11Z,14Z)/20:3(5Z,8Z,11Z)/0:0); Ethanolamine; Hydrogen Ion; L-Serine; O-Phosphoethanolamine; PC(20:3(8Z,11Z,14Z)/20:3(5Z,8Z,11Z)); PE(20:3(8Z,11Z,14Z)/20:3(5Z,8Z,11Z)); Phosphatidylcholine; PS(20:3(8Z,11Z,14Z)/20:3(5Z,8Z,11Z)); Pyrophosphate